# Biosynthesis of secondary metabolites - Pseudomonas atacamensis (part 2 of 2)
KEGG pathway pata01110
Organism: Pseudomonas atacamensis (Prokaryotes > Bacteria > other Gammaproteobacteria > Pseudomonas)
Genes are placed on KEGG's reference pathway by orthology. The organism may not use every step.
Only part of this genome's gene assignments is listed here.

Further reactions
* Malonyl-CoA <=> Dodecanoyl-[acyl-carrier protein]. Malonyl-CoA + Acetyl-CoA <=> Dodecanoyl-[acyl-carrier protein] (R11671). Catalysed by 3-oxoacyl-[acyl-carrier protein] reductase: JWU58_18575, fabG (JWU58_25300); [acyl-carrier-protein] S-malonyltransferase: fabD.
* 4-Hydroxybenzoyl-CoA <=> 4-Hydroxybenzoate. 4-Hydroxybenzoyl-CoA + H2O <=> 4-Hydroxybenzoate + CoA (R01301, EC 3.1.2.23). Catalysed by 4-hydroxybenzoyl-CoA thioesterase: ybgC (JWU58_06945).
* Oxaloacetate <=> Phosphoenolpyruvate. ATP + Oxaloacetate <=> ADP + Phosphoenolpyruvate + CO2 (R00341, EC 4.1.1.49). Catalysed by phosphoenolpyruvate carboxykinase (ATP): JWU58_26050.
* Pyruvate <=> Phosphoenolpyruvate. ATP + Pyruvate + H2O <=> AMP + Phosphoenolpyruvate + Orthophosphate (R00199, EC 2.7.9.2). Catalysed by pyruvate, water dikinase: ppsA (JWU58_18490).
* Pyruvate <=> Phosphoenolpyruvate. ATP + Pyruvate <=> ADP + Phosphoenolpyruvate (R00200, EC 2.7.1.40). Catalysed by pyruvate kinase: pyk (JWU58_06720), pyk (JWU58_19705).
* Pyruvate <=> Acetyl-CoA. Pyruvate + CoA + NAD+ <=> Acetyl-CoA + CO2 + NADH + H+ (R00209, EC 1.2.1.104). Catalysed by pyruvate dehydrogenase E1 component: aceE (JWU58_25090); dihydrolipoyl dehydrogenase: lpdA; pyruvate dehydrogenase E2 component (dihydrolipoyllysine-residue acetyltransferase): aceF (JWU58_25095).
* 4-Coumarate <=> 4-Hydroxystyrene. 4-Coumarate <=> 4-Hydroxystyrene + CO2 (R02952, EC 4.1.1.102). Catalysed by flavin prenyltransferase: ubiX.
* Sinapyl alcohol <=> Syringyl lignin (R03919, EC 1.11.1.21). Catalysed by catalase-peroxidase: katG (JWU58_16580).
* Dopamine <=> 3,4-Dihydroxyphenylacetaldehyde. Dopamine + H2O + Oxygen <=> 3,4-Dihydroxyphenylacetaldehyde + Ammonia + Hydrogen peroxide (R04300, EC 1.4.3.4). Catalysed by monoamine oxidase: JWU58_02635.
* Coniferyl alcohol <=> Guaiacyl lignin (R02596, EC 1.11.1.21). Catalysed by catalase-peroxidase: katG.
* 4-Coumaryl alcohol <=> p-Hydroxyphenyl lignin (R04007, EC 1.11.1.21). Catalysed by catalase-peroxidase: katG.
* Dimethylallyl diphosphate <=> tRNA containing 6-isopentenyladenosine. Dimethylallyl diphosphate + tRNA adenine <=> Diphosphate + tRNA containing 6-isopentenyladenosine (R01122, EC 2.5.1.75). Catalysed by tRNA dimethylallyltransferase: miaA (JWU58_24780).
* Dimethylallyl diphosphate <=> 1-Hydroxy-2-methyl-2-butenyl 4-diphosphate. Dimethylallyl diphosphate + 2 Oxidized ferredoxin + H2O <=> 1-Hydroxy-2-methyl-2-butenyl 4-diphosphate + 2 Reduced ferredoxin + 2 H+ (R08210, EC 1.17.7.4). Catalysed by 4-hydroxy-3-methylbut-2-en-1-yl diphosphate reductase: ispH.
* Menaquinone <=> Menaquinol. Menaquinone + H+ + NADH <=> Menaquinol + NAD+ (R02964, EC 1.6.5.2). Catalysed by NAD(P)H dehydrogenase (quinone): JWU58_13375; NAD(P)H dehydrogenase (quinone): wrbA (JWU58_07770).
* Phylloquinol <=> Phylloquinone. Phylloquinone + NADH + H+ <=> Phylloquinol + NAD+ (R03816, EC 1.6.5.2). Catalysed by NAD(P)H dehydrogenase (quinone): JWU58_13375; NAD(P)H dehydrogenase (quinone): wrbA.
* 2-Oxoglutarate <=> Succinyl-CoA. 2-Oxoglutarate + CoA + NAD+ <=> Succinyl-CoA + CO2 + NADH + H+ (R08549, EC 1.2.1.105). Catalysed by dihydrolipoyl dehydrogenase: lpdA; 2-oxoglutarate dehydrogenase E2 component (dihydrolipoamide succinyltransferase): odhB (JWU58_19595).
* L-Glutamate <=> 2-Oxoglutarate. 2 L-Glutamate + NADP+ <=> L-Glutamine + 2-Oxoglutarate + NADPH + H+ (R00114, EC 1.4.1.13). Catalysed by glutamate synthase (NADPH) large chain: gltB (JWU58_25345).
* L-Glutamate <=> N-Acetyl-L-glutamate. Acetyl-CoA + L-Glutamate <=> CoA + N-Acetyl-L-glutamate (R00259, EC 2.3.1.1). Catalysed by glutamate N-acetyltransferase / amino-acid N-acetyltransferase: argJ (JWU58_06845); amino-acid N-acetyltransferase: argA (JWU58_02010).
* N-Acetyl-L-glutamate <=> N-Acetyl-L-glutamate 5-phosphate. ATP + N-Acetyl-L-glutamate <=> ADP + N-Acetyl-L-glutamate 5-phosphate (R02649, EC 2.7.2.8). Catalysed by acetylglutamate kinase: argB (JWU58_01450).
* Uroporphyrinogen I <=> Coproporphyrinogen I. Uroporphyrinogen I <=> Coproporphyrinogen I + 4 CO2 (R04972, EC 4.1.1.37). Catalysed by uroporphyrinogen decarboxylase: hemE.
* Protoporphyrin <=> Magnesium protoporphyrin. ATP + Protoporphyrin + Magnesium cation + H2O <=> ADP + Orthophosphate + Magnesium protoporphyrin + 2 H+ (R03877, EC 6.6.1.1). Catalysed by magnesium chelatase subunit I: JWU58_15100.
* Heme O <=> Heme A. Heme O + H2O + 2 Acceptor <=> Heme A + 2 Reduced acceptor (R07412, EC 1.17.99.9). Catalysed by heme a synthase: JWU58_00230.
* 3-Phospho-D-glycerate <=> 3-Phosphonooxypyruvate. 3-Phospho-D-glycerate + NAD+ <=> 3-Phosphonooxypyruvate + NADH + H+ (R01513, EC 1.1.1.95). Catalysed by D-3-phosphoglycerate dehydrogenase / 2-oxoglutarate reductase: serA (JWU58_02145).
* Glycine <=> Hydrogen cyanide. Glycine + 2 Acceptor <=> Hydrogen cyanide + CO2 + 2 Reduced acceptor (R05704, EC 1.4.99.5). Catalysed by hydrogen cyanide synthase HcnB: hcnB (JWU58_10960); hydrogen cyanide synthase HcnC: hcnC (JWU58_10965).
* L-Serine <=> Pyruvate. L-Serine <=> Pyruvate + Ammonia (R00220, EC 4.3.1.17, 4.3.1.19). Catalysed by L-serine dehydratase: JWU58_02865; threonine dehydratase: ilvA (JWU58_02175), ilvA (JWU58_12710).
* L-Serine <=> O-Phospho-L-serine. O-Phospho-L-serine + H2O <=> L-Serine + Orthophosphate (R00582, EC 3.1.3.3). Catalysed by phosphoserine phosphatase: serB (JWU58_24885); phosphoserine / homoserine phosphotransferase: thrH.
* O-Phospho-L-serine <=> 3-Phosphonooxypyruvate. O-Phospho-L-serine + 2-Oxoglutarate <=> 3-Phosphonooxypyruvate + L-Glutamate (R04173, EC 2.6.1.52). Catalysed by phosphoserine aminotransferase: serC (JWU58_08530).
* L-Serine <=> L-Cysteine. L-Serine + Hydrogen sulfide <=> L-Cysteine + H2O (R00891, EC 4.2.1.22). Catalysed by cystathionine beta-synthase: JWU58_11955.
* L-Serine <=> L-Cystathionine. L-Serine + L-Homocysteine <=> L-Cystathionine + H2O (R01290, EC 4.2.1.22). Catalysed by cystathionine beta-synthase: JWU58_11955.
* L-Homocysteine <=> L-Methionine. 5-Methyltetrahydrofolate + L-Homocysteine <=> Tetrahydrofolate + L-Methionine (R00946, EC 2.1.1.13). Catalysed by 5-methyltetrahydrofolate--homocysteine methyltransferase: metH (JWU58_15145).
* 2-(2'-Methylthio)ethylmalic acid <=> 3-(2'-Methylthio)ethylmalic acid (R08620, EC 4.2.1.170). Catalysed by 3-isopropylmalate/(R)-2-methylmalate dehydratase large subunit: leuC.
* L-Homocysteine <=> L-Methionine. 5-Methyltetrahydropteroyltri-L-glutamate + L-Homocysteine <=> Tetrahydropteroyltri-L-glutamate + L-Methionine (R04405, EC 2.1.1.14). Catalysed by 5-methyltetrahydropteroyltriglutamate--homocysteine methyltransferase: metE (JWU58_11960).
* 2-Phospho-D-glycerate <=> Phosphoenolpyruvate. 2-Phospho-D-glycerate <=> Phosphoenolpyruvate + H2O (R00658, EC 4.2.1.11). Catalysed by enolase 1/2/3: eno (JWU58_21965).
* Ammonia <=> Carbamoyl phosphate. ATP + Ammonia + HCO3- <=> ADP + Carbamoyl phosphate + H2O (R00150, EC 2.7.2.2). Catalysed by carbamate kinase: arcC (JWU58_07040).
* Ammonia <=> L-Glutamine. L-Glutamine + H2O <=> L-Glutamate + Ammonia (R00256, EC 3.5.1.2, 3.5.1.38, 6.3.5.5). Catalysed by glutaminase: glsB (JWU58_11575); carbamoyl-phosphate synthase large subunit: carB; carbamoyl-phosphate synthase small subunit: carA; glutamin-(asparagin-)ase: JWU58_17720.
* L-Proline <=> (S)-1-Pyrroline-5-carboxylate. L-Proline + Quinone <=> (S)-1-Pyrroline-5-carboxylate + Hydroquinone (R01253, EC 1.5.5.2). Catalysed by RHH-type transcriptional regulator, proline utilization regulon repressor / proline dehydrogenase / delta 1-pyrroline-5-carboxylate dehydrogenase: putA (JWU58_25140).
* ATP + Glycerol <=> ADP + sn-Glycerol 3-phosphate (R00847, EC 2.7.1.30). Catalysed by glycerol kinase: glpK (JWU58_06335).
* Links Glycerol and Glycerone. Glycerol + NAD+ <=> Glycerone + NADH + H+ (R01034, EC 1.1.1.6). Catalysed by glycerol dehydrogenase: JWU58_14420.
* Links Triacylglycerol and 1,2-Diacyl-sn-glycerol. Triacylglycerol + H2O <=> 1,2-Diacyl-sn-glycerol + Fatty acid (R02250, EC 3.1.1.3). Catalysed by triacylglycerol lipase: JWU58_14940, JWU58_24535.
* CDP-diacylglycerol <=> Phosphatidylserine. CDP-diacylglycerol + L-Serine <=> CMP + Phosphatidylserine (R01800, EC 2.7.8.8). Catalysed by CDP-diacylglycerol---serine O-phosphatidyltransferase: pssA (JWU58_13705); CDP-diacylglycerol---serine O-phosphatidyltransferase: pssA (JWU58_05105).
* Phosphatidylserine <=> Phosphatidylethanolamine. Phosphatidylserine <=> Phosphatidylethanolamine + CO2 (R02055, EC 4.1.1.65). Catalysed by phosphatidylserine decarboxylase: psd (JWU58_24875).
* Phosphatidate <=> CDP-diacylglycerol. CTP + Phosphatidate <=> Diphosphate + CDP-diacylglycerol (R01799, EC 2.7.7.41). Catalysed by phosphatidate cytidylyltransferase: JWU58_22040.
* 1,2-Diacyl-sn-glycerol <=> Phosphatidate. ATP + 1,2-Diacyl-sn-glycerol <=> ADP + Phosphatidate (R02240, EC 2.7.1.107). Catalysed by diacylglycerol kinase (ATP): JWU58_21645.
* ADP <=> ATP. ATP + NDP <=> ADP + Nucleoside triphosphate (R00331, EC 2.7.4.6). Catalysed by nucleoside-diphosphate kinase: ndk (JWU58_05985).
* L-Ornithine <=> Putrescine. L-Ornithine <=> Putrescine + CO2 (R00670, EC 4.1.1.17). Catalysed by ornithine decarboxylase: JWU58_23495.
* S-Adenosylmethioninamine + Putrescine <=> Spermidine. S-Adenosylmethioninamine + Putrescine <=> 5'-Methylthioadenosine + Spermidine (R01920, EC 2.5.1.16). Catalysed by spermidine synthase: speE (JWU58_18740).
* sn-Glycerol 3-phosphate <=> 1-Acyl-sn-glycerol 3-phosphate. sn-Glycerol 3-phosphate + Acyl-CoA <=> 1-Acyl-sn-glycerol 3-phosphate + CoA (R00851, EC 2.3.1.15). Catalysed by glycerol-3-phosphate O-acyltransferase: plsB (JWU58_22140).
* sn-Glycerol 3-phosphate <=> 1-Acyl-sn-glycerol 3-phosphate. Acyl phosphate + sn-Glycerol 3-phosphate <=> 1-Acyl-sn-glycerol 3-phosphate + Orthophosphate (R12241, EC 2.3.1.275). Catalysed by acyl phosphate:glycerol-3-phosphate acyltransferase: plsY (JWU58_03285).
* D-Ribulose 5-phosphate <=> D-Xylulose 5-phosphate (R01529, EC 5.1.3.1). Catalysed by ribulose-phosphate 3-epimerase: rpe (JWU58_03410).
* 2-Polyprenyl-6-methoxyphenol <=> 2-Polyprenyl-6-methoxy-1,4-benzoquinone. 2-Polyprenyl-6-methoxyphenol + Oxygen <=> 2-Polyprenyl-6-methoxy-1,4-benzoquinone + H2O (R08773, EC 1.14.13.-). Catalysed by 2-octaprenyl-6-methoxyphenol hydroxylase: ubiH.
* 2-Polyprenyl-6-methoxy-1,4-benzoquinone <=> 2-Polyprenyl-3-methyl-6-methoxy-1,4-benzoquinone. 2-Polyprenyl-6-methoxy-1,4-benzoquinone + S-Adenosyl-L-methionine <=> 2-Polyprenyl-3-methyl-6-methoxy-1,4-benzoquinone + S-Adenosyl-L-homocysteine (R08774). Catalysed by demethylmenaquinone methyltransferase / 2-methoxy-6-polyprenyl-1,4-benzoquinol methylase: ubiE.
* 2-Polyprenyl-3-methyl-6-methoxy-1,4-benzoquinone <=> 2-Polyprenyl-3-methyl-5-hydroxy-6-methoxy-1,4-benzoquinone. 2-Polyprenyl-3-methyl-6-methoxy-1,4-benzoquinone + Reduced acceptor + Oxygen <=> 2-Polyprenyl-3-methyl-5-hydroxy-6-methoxy-1,4-benzoquinone + Acceptor + H2O (R08775, EC 1.14.13.-). Catalysed by 3-demethoxyubiquinol 3-hydroxylase: coq7.
* D-Fructose 1,6-bisphosphate <=> Glycerone phosphate + D-Glyceraldehyde 3-phosphate (R01068, EC 4.1.2.13). Catalysed by fructose-bisphosphate aldolase, class II: fba (JWU58_02755).
* D-Glyceraldehyde 3-phosphate <=> Glycerone phosphate (R01015, EC 5.3.1.1). Catalysed by triosephosphate isomerase (TIM): JWU58_23645.
* D-Glyceraldehyde 3-phosphate <=> 3-Phospho-D-glyceroyl phosphate. D-Glyceraldehyde 3-phosphate + Orthophosphate + NAD+ <=> 3-Phospho-D-glyceroyl phosphate + NADH + H+ (R01061, EC 1.2.1.12). Catalysed by glyceraldehyde 3-phosphate dehydrogenase (phosphorylating): JWU58_09490.
* D-Glyceraldehyde 3-phosphate + D-Fructose 6-phosphate <=> D-Erythrose 4-phosphate + D-Xylulose 5-phosphate. D-Fructose 6-phosphate + D-Glyceraldehyde 3-phosphate <=> D-Erythrose 4-phosphate + D-Xylulose 5-phosphate (R01067, EC 2.2.1.1). Catalysed by transketolase: JWU58_15565.
* D-Glyceraldehyde 3-phosphate + Sedoheptulose 7-phosphate <=> D-Xylulose 5-phosphate + D-Ribose 5-phosphate. Sedoheptulose 7-phosphate + D-Glyceraldehyde 3-phosphate <=> D-Ribose 5-phosphate + D-Xylulose 5-phosphate (R01641, EC 2.2.1.1). Catalysed by transketolase: JWU58_15565.
* D-Ribose 5-phosphate <=> D-Ribulose 5-phosphate (R01056, EC 5.3.1.6). Catalysed by ribose 5-phosphate isomerase A: rpiA (JWU58_02170).
* D-Glyceraldehyde 3-phosphate + Sedoheptulose 7-phosphate <=> D-Erythrose 4-phosphate + D-Fructose 6-phosphate. Sedoheptulose 7-phosphate + D-Glyceraldehyde 3-phosphate <=> D-Erythrose 4-phosphate + D-Fructose 6-phosphate (R08575, EC 2.2.1.2). Catalysed by transaldolase: tal (JWU58_09580).
* D-Fructose 6-phosphate <=> D-Fructose 1,6-bisphosphate. D-Fructose 1,6-bisphosphate + H2O <=> D-Fructose 6-phosphate + Orthophosphate (R00762, EC 3.1.3.11). Catalysed by fructose-1,6-bisphosphatase I: JWU58_25625.
* 2-Oxoadipate <=> Glutaryl-CoA. 2-Oxoadipate + CoA + NAD+ <=> Glutaryl-CoA + CO2 + NADH + H+ (R01933, EC 1.2.1.-). Catalysed by dihydrolipoyl dehydrogenase: lpdA; 2-oxoglutarate dehydrogenase E2 component (dihydrolipoamide succinyltransferase): odhB.
* Glutaryl-CoA <=> Crotonoyl-CoA. Glutaryl-CoA + Electron-transferring flavoprotein <=> Crotonoyl-CoA + Reduced electron-transferring flavoprotein + CO2 (R02488, EC 1.3.8.6). Catalysed by glutaryl-CoA dehydrogenase: JWU58_00010.
* Indole <=> L-Tryptophan. L-Serine + Indole <=> L-Tryptophan + H2O (R00674, EC 4.2.1.20). Catalysed by tryptophan synthase beta chain: trpB.
* S-Adenosyl-L-methionine <=> S-Adenosylmethioninamine. S-Adenosyl-L-methionine + H+ <=> S-Adenosylmethioninamine + CO2 (R00178, EC 4.1.1.50). Catalysed by S-adenosylmethionine decarboxylase: speD (JWU58_03460).
* Urea <=> Urea-1-carboxylate. ATP + Urea + HCO3- <=> ADP + Orthophosphate + Urea-1-carboxylate (R00774, EC 6.3.4.6). Catalysed by urea/guanidine carboxylase: uca (JWU58_20935).
* Urea-1-carboxylate <=> CO2. Urea-1-carboxylate + H2O <=> 2 CO2 + 2 Ammonia (R00005, EC 3.5.1.54). Catalysed by allophanate hydrolase: atzF (JWU58_20940).
* L-Arginine <=> L-Citrulline. L-Arginine + H2O <=> L-Citrulline + Ammonia (R00552, EC 3.5.3.6). Catalysed by arginine deiminase: arcA (JWU58_07050).
* L-Arginine <=> Agmatine. L-Arginine <=> Agmatine + CO2 (R00566, EC 4.1.1.19). Catalysed by arginine decarboxylase: speA (JWU58_24265).
* Agmatine <=> N-Carbamoylputrescine. Agmatine + H2O <=> N-Carbamoylputrescine + Ammonia (R01416, EC 3.5.3.12). Catalysed by agmatine deiminase: aguA (JWU58_25940).
* Isocitrate <=> Oxalosuccinate. Isocitrate + NADP+ <=> Oxalosuccinate + NADPH + H+ (R01899, EC 1.1.1.42). Catalysed by isocitrate dehydrogenase: JWU58_10675.
* Oxalosuccinate <=> 2-Oxoglutarate. Oxalosuccinate <=> 2-Oxoglutarate + CO2 (R00268, EC 1.1.1.42). Catalysed by isocitrate dehydrogenase: JWU58_10675.
* (S)-Malate <=> Oxaloacetate. (S)-Malate + Quinone <=> Oxaloacetate + Hydroquinone (R00361, EC 1.1.5.4). Catalysed by malate dehydrogenase (quinone): mqo (JWU58_05420), mqo (JWU58_11375).
* (S)-Malate <=> Fumarate. (S)-Malate <=> Fumarate + H2O (R01082, EC 4.2.1.2). Catalysed by fumarate hydratase, class I: JWU58_06690; fumarate hydratase, class II: JWU58_08455, JWU58_23265.
* D-Glucose 1-phosphate <=> alpha-D-Glucose 6-phosphate (R00959, EC 5.4.2.2). Catalysed by phosphoglucomutase: JWU58_12955; phosphomannomutase / phosphoglucomutase: JWU58_01455.
* alpha-D-Glucose 6-phosphate <=> beta-D-Glucose 6-phosphate (R02739, EC 5.3.1.9). Catalysed by glucose-6-phosphate isomerase: pgi (JWU58_04965).
* D-Glucono-1,5-lactone 6-phosphate <=> 6-Phospho-D-gluconate. D-Glucono-1,5-lactone 6-phosphate + H2O <=> 6-Phospho-D-gluconate (R02035, EC 3.1.1.31). Catalysed by 6-phosphogluconolactonase: pgl (JWU58_07170); 6-phosphogluconolactonase: JWU58_12095.
* 6-Phospho-D-gluconate <=> D-Ribulose 5-phosphate. 6-Phospho-D-gluconate + NADP+ <=> D-Ribulose 5-phosphate + CO2 + NADPH + H+ (R01528, EC 1.1.1.44). Catalysed by 6-phosphogluconate dehydrogenase: gnd (JWU58_13895).
* 6-Phospho-D-gluconate <=> D-Ribulose 5-phosphate. 6-Phospho-D-gluconate + NAD+ <=> D-Ribulose 5-phosphate + CO2 + NADH + H+ (R10221, EC 1.1.1.343). Catalysed by 6-phosphogluconate dehydrogenase: gnd.
* alpha-D-Glucose 6-phosphate <=> beta-D-Fructose 6-phosphate (R02740, EC 5.3.1.9). Catalysed by glucose-6-phosphate isomerase: pgi.
* alpha-D-Glucose 6-phosphate <=> D-Fructose 6-phosphate (R13199, EC 5.3.1.9). Catalysed by glucose-6-phosphate isomerase: pgi.
* D-Glucose 1-phosphate <=> D-Glucose 6-phosphate (R08639, EC 5.4.2.2). Catalysed by phosphoglucomutase: JWU58_12955; phosphomannomutase / phosphoglucomutase: JWU58_01455.
* D-Glucose 6-phosphate <=> D-Glucose. ATP + D-Glucose <=> ADP + D-Glucose 6-phosphate (R00299, EC 2.7.1.2). Catalysed by glucokinase: JWU58_07110.
* D-Glucose 6-phosphate <=> D-Fructose 6-phosphate (R00771, EC 5.3.1.9). Catalysed by glucose-6-phosphate isomerase: pgi.
* 1D-myo-Inositol 3-phosphate <=> myo-Inositol. 1D-myo-Inositol 3-phosphate + H2O <=> myo-Inositol + Orthophosphate (R01187, EC 3.1.3.25). Catalysed by myo-inositol-1(or 4)-monophosphatase: JWU58_05930.
* Starch <=> D-Glucose 1-phosphate. Starch + Orthophosphate <=> Amylose + D-Glucose 1-phosphate (R02111, EC 2.4.1.1). Catalysed by glycogen phosphorylase: JWU58_25640; 4-alpha-glucanotransferase: malQ (JWU58_14060).
* Starch <=> Maltose + Dextrin. Starch <=> Dextrin + Maltose (R02112, EC 3.2.1.1). Catalysed by maltose alpha-D-glucosyltransferase / alpha-amylase: treS (JWU58_14120).
* Maltodextrin <=> Maltose. Maltodextrin + H2O <=> Maltose (R11262, EC 3.2.1.1). Catalysed by maltose alpha-D-glucosyltransferase / alpha-amylase: treS.
* L-Homoserine <=> O-Succinyl-L-homoserine. Succinyl-CoA + L-Homoserine <=> CoA + O-Succinyl-L-homoserine (R01777, EC 2.3.1.46). Catalysed by homoserine O-acetyltransferase/O-succinyltransferase: JWU58_02465.
* Succinate <=> Succinyl-CoA. ATP + Succinate + CoA <=> ADP + Orthophosphate + Succinyl-CoA (R00405, EC 6.2.1.5). Catalysed by succinyl-CoA synthetase alpha subunit: sucD (JWU58_19580); succinyl-CoA synthetase beta subunit: sucC (JWU58_19585).
* Succinate <=> Fumarate. Quinone + Succinate <=> Hydroquinone + Fumarate (R02164, EC 1.3.5.1). Catalysed by succinate dehydrogenase iron-sulfur subunit: JWU58_19605; succinate dehydrogenase cytochrome b subunit: sdhC (JWU58_19620); succinate dehydrogenase membrane anchor subunit: sdhD (JWU58_19615).
* Succinate <=> Succinyl-CoA. Succinyl-CoA + Acetate <=> Acetyl-CoA + Succinate (R10343, EC 2.8.3.18). Catalysed by succinyl-CoA:acetate CoA-transferase: JWU58_00035.
* L-Threonine <=> Glycine. L-Threonine <=> Glycine + Acetaldehyde (R00751, EC 4.1.2.48). Catalysed by threonine aldolase: JWU58_02965.
* L-Threonine <=> 2-Oxobutanoate. L-Threonine <=> 2-Oxobutanoate + Ammonia (R00996, EC 4.3.1.19). Catalysed by threonine dehydratase: ilvA.
* Fe-coproporphyrin III <=> Coproporphyrin III. Fe-coproporphyrin III + 2 H+ <=> Coproporphyrin III + Fe2+ (R11329, EC 4.99.1.9). Catalysed by protoporphyrin/coproporphyrin ferrochelatase: hemH.
* Aminofructose 6-phosphate <=> Iminoerythrose 4-phosphate. Aminofructose 6-phosphate + D-Ribose 5-phosphate <=> Iminoerythrose 4-phosphate + Sedoheptulose 7-phosphate (R06590, EC 2.2.1.1). Catalysed by transketolase: JWU58_15565.
* AMP <=> ADP. ATP + AMP <=> 2 ADP (R00127, EC 2.7.4.3). Catalysed by adenylate kinase: adk (JWU58_22210).
* IMP <=> 1-(5'-Phosphoribosyl)-5-formamido-4-imidazolecarboxamide. IMP + H2O <=> 1-(5'-Phosphoribosyl)-5-formamido-4-imidazolecarboxamide (R01127, EC 3.5.4.10). Catalysed by phosphoribosylaminoimidazolecarboxamide formyltransferase / IMP cyclohydrolase: purH (JWU58_24335).
* IMP <=> Xanthosine 5'-phosphate. IMP + NAD+ + H2O <=> Xanthosine 5'-phosphate + NADH + H+ (R01130, EC 1.1.1.205). Catalysed by IMP dehydrogenase: guaB (JWU58_06065).
* Xanthosine 5'-phosphate <=> Xanthine. Xanthosine 5'-phosphate + Diphosphate <=> Xanthine + 5-Phospho-alpha-D-ribose 1-diphosphate (R02142, EC 2.4.2.22). Catalysed by xanthine phosphoribosyltransferase: JWU58_01565.
* Xanthosine 5'-phosphate <=> Xanthosine. Xanthosine 5'-phosphate + H2O <=> Xanthosine + Orthophosphate (R02719, EC 3.1.3.5). Catalysed by 5'/3'-nucleotidase: surE (JWU58_21925).
* L-Asparagine <=> L-Aspartate. L-Asparagine + H2O <=> L-Aspartate + Ammonia (R00485, EC 3.5.1.38). Catalysed by glutamin-(asparagin-)ase: JWU58_17720.
* Sulfate <=> Adenylyl sulfate. ATP + Sulfate <=> Diphosphate + Adenylyl sulfate (R00529, EC 2.7.7.4). Catalysed by bifunctional enzyme CysN/CysC: cysN (JWU58_23115); sulfate adenylyltransferase subunit 2: cysD (JWU58_23125).
* L-Asparagine <=> L-Aspartate. ATP + L-Aspartate + L-Glutamine + H2O <=> AMP + Diphosphate + L-Asparagine + L-Glutamate (R00578, EC 6.3.5.4). Catalysed by asparagine synthase (glutamine-hydrolysing): JWU58_08420.
* N-Acetylornithine <=> L-Ornithine. N-Acetylornithine + H2O <=> Acetate + L-Ornithine (R00669, EC 3.5.1.16). Catalysed by acetylornithine deacetylase: argE (JWU58_02005).
* Ethanol <=> Acetaldehyde. Ethanol + NADP+ <=> Acetaldehyde + NADPH + H+ (R00746, EC 1.1.1.2). Catalysed by alcohol dehydrogenase (NADP+): JWU58_08320, JWU58_16490.
* Ethanol <=> Acetaldehyde. Ethanol + NAD+ <=> Acetaldehyde + NADH + H+ (R00754, EC 1.1.1.1). Catalysed by S-(hydroxymethyl)glutathione dehydrogenase / alcohol dehydrogenase: JWU58_21945; alcohol dehydrogenase: yiaY (JWU58_21050).
* 5-Phosphoribosylamine <=> 5-Phospho-alpha-D-ribose 1-diphosphate. 5-Phosphoribosylamine + Diphosphate + L-Glutamate <=> L-Glutamine + 5-Phospho-alpha-D-ribose 1-diphosphate + H2O (R01072, EC 2.4.2.14). Catalysed by amidophosphoribosyltransferase: purF (JWU58_17805).
* Butanoyl-CoA <=> Crotonoyl-CoA. Butanoyl-CoA + FAD <=> FADH2 + Crotonoyl-CoA (R01175, EC 1.3.8.1). Catalysed by butyryl-CoA dehydrogenase: JWU58_13660.
* alpha-D-Glucose <=> beta-D-Glucose (R01602, EC 5.1.3.3). Catalysed by aldose 1-epimerase: JWU58_10080.
* beta-D-Glucose <=> beta-D-Glucose 6-phosphate. ATP + beta-D-Glucose <=> ADP + beta-D-Glucose 6-phosphate (R01600, EC 2.7.1.2). Catalysed by glucokinase: JWU58_07110.
* alpha-D-Glucose <=> alpha-D-Glucose 6-phosphate. ATP + alpha-D-Glucose <=> ADP + alpha-D-Glucose 6-phosphate (R01786, EC 2.7.1.2). Catalysed by glucokinase: JWU58_07110.
* (S)-3-Hydroxybutanoyl-CoA <=> Acetoacetyl-CoA. (S)-3-Hydroxybutanoyl-CoA + NAD+ <=> Acetoacetyl-CoA + NADH + H+ (R01975, EC 1.1.1.35). Catalysed by 3-hydroxyacyl-CoA dehydrogenase / enoyl-CoA hydratase / 3-hydroxybutyryl-CoA epimerase: JWU58_18700; 3-hydroxyacyl-CoA dehydrogenase / enoyl-CoA hydratase / 3-hydroxybutyryl-CoA epimerase / enoyl-CoA isomerase: fadB (JWU58_09415).
* N-Acetylornithine <=> N-Acetyl-L-glutamate 5-semialdehyde. N-Acetylornithine + 2-Oxoglutarate <=> N-Acetyl-L-glutamate 5-semialdehyde + L-Glutamate (R02283, EC 2.6.1.11). Catalysed by acetylornithine/N-succinyldiaminopimelate aminotransferase: JWU58_05840.
* Prunasin <=> Mandelonitrile. Prunasin + H2O <=> Mandelonitrile + D-Glucose (R02558, EC 3.2.1.21). Catalysed by beta-glucosidase: bglX.
* Prunasin <=> Amygdalin. Prunasin + D-Glucose <=> Amygdalin + H2O (R02985, EC 3.2.1.21). Catalysed by beta-glucosidase: bglX.
* (S)-3-Hydroxybutanoyl-CoA <=> Crotonoyl-CoA. (S)-3-Hydroxybutanoyl-CoA <=> Crotonoyl-CoA + H2O (R03026, EC 4.2.1.17). Catalysed by enoyl-CoA hydratase: JWU58_13655; 3-hydroxyacyl-CoA dehydrogenase / enoyl-CoA hydratase / 3-hydroxybutyryl-CoA epimerase: JWU58_18700; 3-hydroxyacyl-CoA dehydrogenase / enoyl-CoA hydratase / 3-hydroxybutyryl-CoA epimerase / enoyl-CoA isomerase: fadB.
* (S)-2-Methylbutanoyl-CoA <=> 2-Methylbut-2-enoyl-CoA. (S)-2-Methylbutanoyl-CoA + Acceptor <=> 2-Methylbut-2-enoyl-CoA + Reduced acceptor (R03172, EC 1.3.8.1). Catalysed by butyryl-CoA dehydrogenase: JWU58_13660.
* Links (S)-2-Methylbutanoyl-CoA and CoA. (S)-2-Methylbutanoyl-CoA + Enzyme N6-(dihydrolipoyl)lysine <=> CoA + [Dihydrolipoyllysine-residue (2-methylpropanoyl)transferase] S-(2-methylbutanoyl)dihydrolipoyllysine (R03174, EC 2.3.1.168). Catalysed by 2-oxoisovalerate dehydrogenase E2 component (dihydrolipoyl transacylase): JWU58_11095.
* 5-Phosphoribosylamine <=> 5'-Phosphoribosylglycinamide. ATP + 5-Phosphoribosylamine + Glycine <=> ADP + Orthophosphate + 5'-Phosphoribosylglycinamide (R04144, EC 6.3.4.13). Catalysed by phosphoribosylamine---glycine ligase: purD (JWU58_24340).
* 5'-Phosphoribosylglycinamide <=> 5'-Phosphoribosyl-N-formylglycinamide. 10-Formyltetrahydrofolate + 5'-Phosphoribosylglycinamide <=> Tetrahydrofolate + 5'-Phosphoribosyl-N-formylglycinamide (R04325, EC 2.1.2.2). Catalysed by phosphoribosylglycinamide formyltransferase 1: purN (JWU58_19510).
* 5'-Phosphoribosyl-N-formylglycinamide <=> 2-(Formamido)-N1-(5'-phosphoribosyl)acetamidine. ATP + 5'-Phosphoribosyl-N-formylglycinamide + L-Glutamine + H2O <=> ADP + Orthophosphate + 2-(Formamido)-N1-(5'-phosphoribosyl)acetamidine + L-Glutamate (R04463, EC 6.3.5.3). Catalysed by phosphoribosylformylglycinamidine synthase: purL (JWU58_22545).
* 2-(Formamido)-N1-(5'-phosphoribosyl)acetamidine <=> Aminoimidazole ribotide. ATP + 2-(Formamido)-N1-(5'-phosphoribosyl)acetamidine <=> ADP + Orthophosphate + Aminoimidazole ribotide (R04208, EC 6.3.3.1). Catalysed by phosphoribosylformylglycinamidine cyclo-ligase: purM (JWU58_19505).
* 5-Carboxyamino-1-(5-phospho-D-ribosyl)imidazole <=> 1-(5-Phospho-D-ribosyl)-5-amino-4-imidazolecarboxylate (R07405, EC 5.4.99.18). Catalysed by 5-(carboxyamino)imidazole ribonucleotide mutase: purE (JWU58_01025).
* 1-(5-Phospho-D-ribosyl)-5-amino-4-imidazolecarboxylate <=> 1-(5'-Phosphoribosyl)-5-amino-4-(N-succinocarboxamide)-imidazole. ATP + 1-(5-Phospho-D-ribosyl)-5-amino-4-imidazolecarboxylate + L-Aspartate <=> ADP + Orthophosphate + 1-(5'-Phosphoribosyl)-5-amino-4-(N-succinocarboxamide)-imidazole (R04591, EC 6.3.2.6). Catalysed by phosphoribosylaminoimidazole-succinocarboxamide synthase: purC (JWU58_20760).
* 1-(5'-Phosphoribosyl)-5-amino-4-(N-succinocarboxamide)-imidazole <=> 1-(5'-Phosphoribosyl)-5-amino-4-imidazolecarboxamide. 1-(5'-Phosphoribosyl)-5-amino-4-(N-succinocarboxamide)-imidazole <=> Fumarate + 1-(5'-Phosphoribosyl)-5-amino-4-imidazolecarboxamide (R04559, EC 4.3.2.2). Catalysed by adenylosuccinate lyase: purB (JWU58_10655).
* 1-(5'-Phosphoribosyl)-5-amino-4-imidazolecarboxamide <=> 1-(5'-Phosphoribosyl)-5-formamido-4-imidazolecarboxamide. 10-Formyltetrahydrofolate + 1-(5'-Phosphoribosyl)-5-amino-4-imidazolecarboxamide <=> Tetrahydrofolate + 1-(5'-Phosphoribosyl)-5-formamido-4-imidazolecarboxamide (R04560, EC 2.1.2.3). Catalysed by phosphoribosylaminoimidazolecarboxamide formyltransferase / IMP cyclohydrolase: purH.
* 5'-Phosphoribosylglycinamide <=> 5'-Phosphoribosyl-N-formylglycinamide. Formate + ATP + 5'-Phosphoribosylglycinamide <=> ADP + Orthophosphate + 5'-Phosphoribosyl-N-formylglycinamide (R06974, EC 6.3.1.21). Catalysed by phosphoribosylglycinamide formyltransferase 2: purT (JWU58_22470).
* (2S,3S)-3-Hydroxy-2-methylbutanoyl-CoA <=> 2-Methylacetoacetyl-CoA. (2S,3S)-3-Hydroxy-2-methylbutanoyl-CoA + NAD+ <=> 2-Methylacetoacetyl-CoA + NADH + H+ (R04203, EC 1.1.1.35). Catalysed by 3-hydroxyacyl-CoA dehydrogenase / enoyl-CoA hydratase / 3-hydroxybutyryl-CoA epimerase: JWU58_18700; 3-hydroxyacyl-CoA dehydrogenase / enoyl-CoA hydratase / 3-hydroxybutyryl-CoA epimerase / enoyl-CoA isomerase: fadB.
* (2S,3S)-3-Hydroxy-2-methylbutanoyl-CoA <=> 2-Methylbut-2-enoyl-CoA. (2S,3S)-3-Hydroxy-2-methylbutanoyl-CoA <=> 2-Methylbut-2-enoyl-CoA + H2O (R04204, EC 4.2.1.17). Catalysed by enoyl-CoA hydratase: JWU58_13655; 3-hydroxyacyl-CoA dehydrogenase / enoyl-CoA hydratase / 3-hydroxybutyryl-CoA epimerase: JWU58_18700; 3-hydroxyacyl-CoA dehydrogenase / enoyl-CoA hydratase / 3-hydroxybutyryl-CoA epimerase / enoyl-CoA isomerase: fadB.
* 2-Octaprenyl-6-methoxy-1,4-benzoquinone <=> 2-Octaprenyl-3-methyl-6-methoxy-1,4-benzoquinone. 2-Octaprenyl-6-methoxy-1,4-benzoquinone + S-Adenosyl-L-methionine <=> 2-Octaprenyl-3-methyl-6-methoxy-1,4-benzoquinone + S-Adenosyl-L-homocysteine (R04990). Catalysed by demethylmenaquinone methyltransferase / 2-methoxy-6-polyprenyl-1,4-benzoquinol methylase: ubiE.
* 2-Octaprenyl-3-methyl-5-hydroxy-6-methoxy-1,4-benzoquinone <=> Ubiquinone-8. 2-Octaprenyl-3-methyl-5-hydroxy-6-methoxy-1,4-benzoquinone + S-Adenosyl-L-methionine <=> Ubiquinone-8 + S-Adenosyl-L-homocysteine (R05614, EC 2.1.1.64). Catalysed by 2-polyprenyl-6-hydroxyphenyl methylase / 3-demethylubiquinone-9 3-methyltransferase: ubiG.
* Ethanol <=> Acetaldehyde. Ethanol + Ubiquinone <=> Acetaldehyde + Ubiquinol (R09479, EC 1.1.5.5). Catalysed by alcohol dehydrogenase (quinone), cytochrome c subunit: JWU58_00165.
* Tabtoxinine-beta-lactam <=> N1-Acetyl-tabtoxinine-beta-lactam. Acetyl-CoA + Tabtoxinine-beta-lactam <=> CoA + N1-Acetyl-tabtoxinine-beta-lactam (R10893, EC 2.3.1.-). Catalysed by acetyltransferase: JWU58_24480.
* UDP-glucose <=> D-Glucose 1-phosphate. UTP + D-Glucose 1-phosphate <=> Diphosphate + UDP-glucose (R00289, EC 2.7.7.9). Catalysed by UTP--glucose-1-phosphate uridylyltransferase: galU (JWU58_09635), galU (JWU58_12550).
* (S)-3-Methyl-2-oxopentanoic acid + Enzyme N6-(lipoyl)lysine <=> [Dihydrolipoyllysine-residue (2-methylpropanoyl)transferase] S-(2-methylbutanoyl)dihydrolipoyllysine + CO2 (R04225, EC 1.2.4.4). Catalysed by 2-oxoisovalerate dehydrogenase E1 component subunit alpha: JWU58_11105; 2-oxoisovalerate dehydrogenase E1 component subunit beta: JWU58_11100.
* Enzyme N6-(dihydrolipoyl)lysine + NAD+ <=> Enzyme N6-(lipoyl)lysine + NADH + H+ (R07618, EC 1.8.1.4). Catalysed by dihydrolipoyl dehydrogenase: lpdA.

Other genes on the map
* glpE (JWU58_03320): thiosulfate sulfurtransferase [K02439; EC 2.8.1.1]
* plsX (JWU58_08135): phosphate acyltransferase [K03621; EC 2.3.1.274]
* aguB (JWU58_25945): N-carbamoylputrescine amidase [K12251; EC 3.5.1.53]

Modules complete in this genome
* Valine/isoleucine biosynthesis, pyruvate => valine / 2-oxobutanoate => isoleucine (M00019)
* Cysteine biosynthesis, serine => cysteine (M00021)
* Shikimate pathway, phosphoenolpyruvate + erythrose-4P => chorismate (M00022)
* Tryptophan biosynthesis, chorismate => tryptophan (M00023)
* Phenylalanine biosynthesis, chorismate => phenylpyruvate => phenylalanine (M00024)
* Riboflavin biosynthesis, plants and bacteria, GTP => riboflavin/FMN/FAD (M00125)
* Histidine biosynthesis, PRPP => histidine (M00026)
* Ubiquinone biosynthesis, prokaryotes, chorismate (+ polyprenyl-PP) => ubiquinol (M00117)
* Leucine biosynthesis, 2-oxoisovalerate => 2-oxoisocaproate (M00432)
* dTDP-L-Rha biosynthesis, Glc-1P => dTDP-L-Rha (M00793)

Related pathways
* Glycolysis / Gluconeogenesis; Citrate cycle (TCA cycle); Pentose phosphate pathway; Ascorbate and aldarate metabolism; Mycolic acid biosynthesis; Ubiquinone and other terpenoid-quinone biosynthesis; Arginine biosynthesis; Purine metabolism; Alanine, aspartate and glutamate metabolism; Glycine, serine and threonine metabolism; Monobactam biosynthesis; Cysteine and methionine metabolism; Valine, leucine and isoleucine degradation; Valine, leucine and isoleucine biosynthesis; Lysine biosynthesis; Carbapenem biosynthesis; Histidine metabolism; Tryptophan metabolism; Phenylalanine, tyrosine and tryptophan biosynthesis; Novobiocin biosynthesis; Phosphonate and phosphinate metabolism; Cyanoamino acid metabolism; Starch and sucrose metabolism; Streptomycin biosynthesis; Polyketide sugar unit biosynthesis; Acarbose and validamycin biosynthesis; Glycerophospholipid metabolism; alpha-Linolenic acid metabolism; Glyoxylate and dicarboxylate metabolism; Butanoate metabolism; Riboflavin metabolism; Pantothenate and CoA biosynthesis; Porphyrin metabolism; Terpenoid backbone biosynthesis; Biosynthesis of various plant secondary metabolites
